Pathway: Biosynthesis of secondary metabolites - Buchnera aphidicola W106 (Myzus persicae) (part 1 of 2)
KEGG pathway bapw01110
Organism: Buchnera aphidicola W106 (Myzus persicae) (Prokaryotes > Bacteria > Enterobacteria > Buchnera)
Genes are placed on KEGG's reference pathway by orthology. The organism may not use every step.
Class: Pathway map

[Histidine biosynthesis, PRPP => histidine (module M00026, complete in this genome)]
1) 5-Phospho-alpha-D-ribose 1-diphosphate <=> 1-(5-Phospho-D-ribosyl)-ATP. 1-(5-Phospho-D-ribosyl)-ATP + Diphosphate <=> ATP + 5-Phospho-alpha-D-ribose 1-diphosphate (R01071, EC 2.4.2.17). Catalysed by ATP phosphoribosyltransferase: hisg (BUMPW106_CDS00496).
2) 1-(5-Phospho-D-ribosyl)-ATP <=> Phosphoribosyl-AMP. 1-(5-Phospho-D-ribosyl)-ATP + H2O <=> Phosphoribosyl-AMP + Diphosphate (R04035, EC 3.6.1.31). Catalysed by phosphoribosyl-AMP cyclohydrolase / phosphoribosyl-ATP pyrophosphohydrolase: hisi (BUMPW106_CDS00489).
3) Phosphoribosyl-AMP <=> 5-(5-Phospho-D-ribosylaminoformimino)-1-(5-phosphoribosyl)-imidazole-4-carboxamide. Phosphoribosyl-AMP + H2O <=> 5-(5-Phospho-D-ribosylaminoformimino)-1-(5-phosphoribosyl)-imidazole-4-carboxamide (R04037, EC 3.5.4.19). Catalysed by phosphoribosyl-AMP cyclohydrolase / phosphoribosyl-ATP pyrophosphohydrolase: hisi.
4) 5-(5-Phospho-D-ribosylaminoformimino)-1-(5-phosphoribosyl)-imidazole-4-carboxamide <=> N-(5'-Phospho-D-1'-ribulosylformimino)-5-amino-1-(5''-phospho-D-ribosyl)-4-imidazolecarboxamide (R04640, EC 5.3.1.16). Catalysed by phosphoribosylformimino-5-aminoimidazole carboxamide ribotide isomerase: hisa (BUMPW106_CDS00491).
5) N-(5'-Phospho-D-1'-ribulosylformimino)-5-amino-1-(5''-phospho-D-ribosyl)-4-imidazolecarboxamide <=> D-erythro-1-(Imidazol-4-yl)glycerol 3-phosphate. N-(5'-Phospho-D-1'-ribulosylformimino)-5-amino-1-(5''-phospho-D-ribosyl)-4-imidazolecarboxamide + L-Glutamine <=> D-erythro-1-(Imidazol-4-yl)glycerol 3-phosphate + 1-(5'-Phosphoribosyl)-5-amino-4-imidazolecarboxamide + L-Glutamate (R04558, EC 4.3.2.10). Catalysed by imidazole glycerol-phosphate synthase subunit HisF: hisf (BUMPW106_CDS00490); imidazole glycerol-phosphate synthase subunit HisH: hish (BUMPW106_CDS00492).
6) D-erythro-1-(Imidazol-4-yl)glycerol 3-phosphate <=> 3-(Imidazol-4-yl)-2-oxopropyl phosphate. D-erythro-1-(Imidazol-4-yl)glycerol 3-phosphate <=> 3-(Imidazol-4-yl)-2-oxopropyl phosphate + H2O (R03457, EC 4.2.1.19). Catalysed by imidazoleglycerol-phosphate dehydratase / histidinol-phosphatase: hisb (BUMPW106_CDS00493).
7) 3-(Imidazol-4-yl)-2-oxopropyl phosphate <=> L-Histidinol phosphate. L-Histidinol phosphate + 2-Oxoglutarate <=> 3-(Imidazol-4-yl)-2-oxopropyl phosphate + L-Glutamate (R03243, EC 2.6.1.9). Catalysed by histidinol-phosphate aminotransferase: hisc (BUMPW106_CDS00494).
8) L-Histidinol phosphate <=> L-Histidinol. L-Histidinol phosphate + H2O <=> L-Histidinol + Orthophosphate (R03013, EC 3.1.3.15). Catalysed by imidazoleglycerol-phosphate dehydratase / histidinol-phosphatase: hisb.
9) L-Histidinol <=> L-Histidinal. L-Histidinol + NAD+ <=> L-Histidinal + NADH + H+ (R03012, EC 1.1.1.23). Catalysed by histidinol dehydrogenase: hisd (BUMPW106_CDS00495).
10) L-Histidinal <=> L-Histidine. L-Histidinal + H2O + NAD+ <=> L-Histidine + NADH + H+ (R01163, EC 1.1.1.23). Catalysed by histidinol dehydrogenase: hisd.

[Shikimate pathway, phosphoenolpyruvate + erythrose-4P => chorismate (module M00022, complete in this genome)]
1) Phosphoenolpyruvate + D-Erythrose 4-phosphate <=> 2-Dehydro-3-deoxy-D-arabino-heptonate 7-phosphate. Phosphoenolpyruvate + D-Erythrose 4-phosphate + H2O <=> 2-Dehydro-3-deoxy-D-arabino-heptonate 7-phosphate + Orthophosphate (R01826, EC 2.5.1.54). Catalysed by 3-deoxy-7-phosphoheptulonate synthase: aroh (BUMPW106_CDS00472).
2) 2-Dehydro-3-deoxy-D-arabino-heptonate 7-phosphate <=> 3-Dehydroquinate. 2-Dehydro-3-deoxy-D-arabino-heptonate 7-phosphate <=> 3-Dehydroquinate + Orthophosphate (R03083, EC 4.2.3.4). Catalysed by 3-dehydroquinate synthase: arob (BUMPW106_CDS00065).
3) 3-Dehydroquinate <=> 3-Dehydroshikimate. 3-Dehydroquinate <=> 3-Dehydroshikimate + H2O (R03084, EC 4.2.1.10). Catalysed by 3-dehydroquinate dehydratase II: arod (BUMPW106_CDS00198).
4) 3-Dehydroshikimate <=> Shikimate. Shikimate + NADP+ <=> 3-Dehydroshikimate + NADPH + H+ (R02413, EC 1.1.1.25). Catalysed by shikimate dehydrogenase: aroe (BUMPW106_CDS00109).
5) Shikimate <=> Shikimate 3-phosphate. ATP + Shikimate <=> ADP + Shikimate 3-phosphate (R02412, EC 2.7.1.71). Catalysed by shikimate kinase: arok (BUMPW106_CDS00064).
6) Shikimate 3-phosphate <=> 5-O-(1-Carboxyvinyl)-3-phosphoshikimate. Phosphoenolpyruvate + Shikimate 3-phosphate <=> Orthophosphate + 5-O-(1-Carboxyvinyl)-3-phosphoshikimate (R03460, EC 2.5.1.19). Catalysed by 3-phosphoshikimate 1-carboxyvinyltransferase: aroa (BUMPW106_CDS00284).
7) 5-O-(1-Carboxyvinyl)-3-phosphoshikimate <=> Chorismate. 5-O-(1-Carboxyvinyl)-3-phosphoshikimate <=> Chorismate + Orthophosphate (R01714, EC 4.2.3.5). Catalysed by chorismate synthase: aroc (BUMPW106_CDS00498).

[Threonine biosynthesis, aspartate => homoserine => threonine (module M00018, complete in this genome)]
1) L-Aspartate <=> 4-Phospho-L-aspartate. ATP + L-Aspartate <=> ADP + 4-Phospho-L-aspartate (R00480, EC 2.7.2.4). Catalysed by bifunctional aspartokinase / homoserine dehydrogenase 1: thra (BUMPW106_CDS00401).
2) 4-Phospho-L-aspartate <=> L-Aspartate 4-semialdehyde. L-Aspartate 4-semialdehyde + Orthophosphate + NADP+ <=> 4-Phospho-L-aspartate + NADPH + H+ (R02291, EC 1.2.1.11). Catalysed by aspartate-semialdehyde dehydrogenase: asd (BUMPW106_CDS00151).
3) L-Aspartate 4-semialdehyde <=> L-Homoserine. L-Homoserine + NAD+ <=> L-Aspartate 4-semialdehyde + NADH + H+ (R01773, EC 1.1.1.3). Catalysed by bifunctional aspartokinase / homoserine dehydrogenase 1: thra. Alternatively: L-Homoserine + NADP+ <=> L-Aspartate 4-semialdehyde + NADPH + H+ (R01775, EC 1.1.1.3). Catalysed by bifunctional aspartokinase / homoserine dehydrogenase 1: thra.
4) L-Homoserine <=> O-Phospho-L-homoserine. ATP + L-Homoserine <=> ADP + O-Phospho-L-homoserine (R01771, EC 2.7.1.39). Catalysed by homoserine kinase: thrb (BUMPW106_CDS00402).
5) O-Phospho-L-homoserine <=> L-Threonine. O-Phospho-L-homoserine + H2O <=> L-Threonine + Orthophosphate (R01466, EC 4.2.3.1). Catalysed by threonine synthase: thrc (BUMPW106_CDS00403).

[Leucine biosynthesis, 2-oxoisovalerate => 2-oxoisocaproate (module M00432, complete in this genome)]
1) 3-Methyl-2-oxobutanoic acid + Acetyl-CoA <=> alpha-Isopropylmalate. alpha-Isopropylmalate + CoA <=> Acetyl-CoA + 3-Methyl-2-oxobutanoic acid + H2O (R01213, EC 2.3.3.13). Catalysed by 2-isopropylmalate synthase: leuA (BUMPW106pLeu00004).
2) alpha-Isopropylmalate <=> (2R,3S)-3-Isopropylmalate. alpha-Isopropylmalate <=> 2-Isopropylmaleate + H2O (R03968, EC 4.2.1.33). Catalysed by 3-isopropylmalate/(R)-2-methylmalate dehydratase large subunit: leuC (BUMPW106pLeu00006); 3-isopropylmalate/(R)-2-methylmalate dehydratase small subunit: leuD (BUMPW106pLeu00007). Then: (2R,3S)-3-Isopropylmalate <=> 2-Isopropylmaleate + H2O (R04001, EC 4.2.1.33). Catalysed by 3-isopropylmalate/(R)-2-methylmalate dehydratase large subunit: leuC; 3-isopropylmalate/(R)-2-methylmalate dehydratase small subunit: leuD.
3) (2R,3S)-3-Isopropylmalate => 4-Methyl-2-oxopentanoate. (2R,3S)-3-Isopropylmalate + NAD+ <=> (2S)-2-Isopropyl-3-oxosuccinate + NADH + H+ (R04426, EC 1.1.1.85). Catalysed by 3-isopropylmalate dehydrogenase: leuB (BUMPW106pLeu00005). Then: 4-Methyl-2-oxopentanoate + CO2 <=> (2S)-2-Isopropyl-3-oxosuccinate (R01652). Non-enzymatic.

[Cysteine biosynthesis, serine => cysteine (module M00021, complete in this genome)]
1) L-Serine <=> O-Acetyl-L-serine. L-Serine + Acetyl-CoA <=> O-Acetyl-L-serine + CoA (R00586, EC 2.3.1.30). Catalysed by serine O-acetyltransferase: cyse (BUMPW106_CDS00536).
2) O-Acetyl-L-serine + Hydrogen sulfide <=> L-Cysteine. O-Acetyl-L-serine + Hydrogen sulfide <=> L-Cysteine + Acetate (R00897, EC 2.5.1.47). Catalysed by cysteine synthase: cysk (BUMPW106_CDS00524).

[Valine/isoleucine biosynthesis, pyruvate => valine / 2-oxobutanoate => isoleucine (module M00019, partly present)]
1) Pyruvate <=> (S)-2-Acetolactate. (S)-2-Acetolactate + CO2 <=> 2 Pyruvate (R00226, EC 2.2.1.6). Catalysed by acetolactate synthase I/II/III large subunit: ilvi (BUMPW106_CDS00368); acetolactate synthase I/III small subunit: ilvh (BUMPW106_CDS00369).
2) (S)-2-Acetolactate <=> 3-Hydroxy-3-methyl-2-oxobutanoic acid (R05071, EC 1.1.1.86). Catalysed by ketol-acid reductoisomerase: ilvc (BUMPW106_CDS00009).
3) 3-Hydroxy-3-methyl-2-oxobutanoic acid <=> (R)-2,3-Dihydroxy-3-methylbutanoate. (R)-2,3-Dihydroxy-3-methylbutanoate + NADP+ <=> 3-Hydroxy-3-methyl-2-oxobutanoic acid + NADPH + H+ (R04440, EC 1.1.1.86). Catalysed by ketol-acid reductoisomerase: ilvc.
- Alternative to steps 2-3: (S)-2-Acetolactate => (R)-2,3-Dihydroxy-3-methylbutanoate. (R)-2,3-Dihydroxy-3-methylbutanoate + NADP+ <=> (S)-2-Acetolactate + NADPH + H+ (R04439, EC 1.1.1.86). Catalysed by ketol-acid reductoisomerase: ilvc.
4) (R)-2,3-Dihydroxy-3-methylbutanoate <=> 3-Methyl-2-oxobutanoic acid. (R)-2,3-Dihydroxy-3-methylbutanoate <=> 3-Methyl-2-oxobutanoic acid + H2O (R04441, EC 4.2.1.9). Catalysed by dihydroxy-acid dehydratase: ilvd (BUMPW106_CDS00008).
5) 3-Methyl-2-oxobutanoic acid <=> L-Valine. Reaction R01214. No gene is listed for this step.
6) New starting compound: 2-Oxobutanoate <=> (S)-2-Aceto-2-hydroxybutanoate. Pyruvate + 2-Oxobutanoate <=> (S)-2-Aceto-2-hydroxybutanoate + CO2 (R08648, EC 2.2.1.6). Catalysed by acetolactate synthase I/II/III large subunit: ilvi; acetolactate synthase I/III small subunit: ilvh.
7) (S)-2-Aceto-2-hydroxybutanoate <=> (R)-3-Hydroxy-3-methyl-2-oxopentanoate (R05069, EC 1.1.1.86). Catalysed by ketol-acid reductoisomerase: ilvc.
8) (R)-3-Hydroxy-3-methyl-2-oxopentanoate <=> (R)-2,3-Dihydroxy-3-methylpentanoate. (R)-2,3-Dihydroxy-3-methylpentanoate + NADP+ <=> (R)-3-Hydroxy-3-methyl-2-oxopentanoate + NADPH + H+ (R05068, EC 1.1.1.86). Catalysed by ketol-acid reductoisomerase: ilvc.
9) (R)-2,3-Dihydroxy-3-methylpentanoate <=> (S)-3-Methyl-2-oxopentanoic acid. (R)-2,3-Dihydroxy-3-methylpentanoate <=> (S)-3-Methyl-2-oxopentanoic acid + H2O (R05070, EC 4.2.1.9). Catalysed by dihydroxy-acid dehydratase: ilvd.
10) (S)-3-Methyl-2-oxopentanoic acid <=> L-Isoleucine. Reaction R02199. No gene is listed for this step.

[Riboflavin biosynthesis, plants and bacteria, GTP => riboflavin/FMN/FAD (module M00125, partly present)]
1) GTP <=> 2,5-Diamino-6-(5-phospho-D-ribosylamino)pyrimidin-4(3H)-one. GTP + 4 H2O <=> Formate + 2,5-Diamino-6-(5-phospho-D-ribosylamino)pyrimidin-4(3H)-one + 2 Orthophosphate (R00425, EC 3.5.4.25). Catalysed by GTP cyclohydrolase II: riba (BUMPW106_CDS00325).
2) 2,5-Diamino-6-(5-phospho-D-ribosylamino)pyrimidin-4(3H)-one <=> 5-Amino-6-(5'-phosphoribosylamino)uracil. 2,5-Diamino-6-(5-phospho-D-ribosylamino)pyrimidin-4(3H)-one + H2O <=> 5-Amino-6-(5'-phosphoribosylamino)uracil + Ammonia (R03459, EC 3.5.4.26). Catalysed by diaminohydroxyphosphoribosylaminopyrimidine deaminase: ribd1 (BUMPW106_CDS00139).
3) 5-Amino-6-(5'-phosphoribosylamino)uracil <=> 5-Amino-6-(5'-phospho-D-ribitylamino)uracil. 5-Amino-6-(5'-phospho-D-ribitylamino)uracil + NADP+ <=> 5-Amino-6-(5'-phosphoribosylamino)uracil + NADPH + H+ (R03458, EC 1.1.1.193). Catalysed by 5-amino-6-(5-phosphoribosylamino)uracil reductase: ribd2 (BUMPW106_CDS00138).
4) 5-Amino-6-(5'-phospho-D-ribitylamino)uracil <=> 5-Amino-6-(1-D-ribitylamino)uracil. Reaction R07280. No gene is listed for this step.
5) New starting compound: D-Ribulose 5-phosphate <=> L-3,4-Dihydroxybutan-2-one 4-phosphate. D-Ribulose 5-phosphate <=> L-3,4-Dihydroxybutan-2-one 4-phosphate + Formate (R07281, EC 4.1.99.12). Catalysed by 3,4-dihydroxy 2-butanone 4-phosphate synthase: ribb (BUMPW106_CDS00531).
6) 5-Amino-6-(1-D-ribitylamino)uracil + L-3,4-Dihydroxybutan-2-one 4-phosphate <=> 6,7-Dimethyl-8-(D-ribityl)lumazine. 5-Amino-6-(1-D-ribitylamino)uracil + L-3,4-Dihydroxybutan-2-one 4-phosphate <=> 6,7-Dimethyl-8-(D-ribityl)lumazine + 2 H2O + Orthophosphate (R04457, EC 2.5.1.78). Catalysed by 6,7-dimethyl-8-ribityllumazine synthase: ribh (BUMPW106_CDS00141).
7) 6,7-Dimethyl-8-(D-ribityl)lumazine <=> Riboflavin. 2 6,7-Dimethyl-8-(D-ribityl)lumazine <=> Riboflavin + 5-Amino-6-(1-D-ribitylamino)uracil (R00066, EC 2.5.1.9). Catalysed by riboflavin synthase: ribe (BUMPW106_CDS00484).
8) Riboflavin <=> FMN. ATP + Riboflavin <=> ADP + FMN (R00549, EC 2.7.1.26). Catalysed by riboflavin kinase / FMN adenylyltransferase: ribf (BUMPW106_CDS00445).
9) FMN <=> FAD. ATP + FMN <=> Diphosphate + FAD (R00161, EC 2.7.7.2). Catalysed by riboflavin kinase / FMN adenylyltransferase: ribf.

[C5 isoprenoid biosynthesis, non-mevalonate pathway (module M00096, partly present)]
1) D-Glyceraldehyde 3-phosphate + Pyruvate <=> 1-Deoxy-D-xylulose 5-phosphate. Pyruvate + D-Glyceraldehyde 3-phosphate <=> 1-Deoxy-D-xylulose 5-phosphate + CO2 (R05636, EC 2.2.1.7). Catalysed by 1-deoxy-D-xylulose-5-phosphate synthase: dxs (BUMPW106_CDS00136).
2) 1-Deoxy-D-xylulose 5-phosphate <=> 2-C-Methyl-D-erythritol 4-phosphate. 2-C-Methyl-D-erythritol 4-phosphate + NADP+ <=> 1-Deoxy-D-xylulose 5-phosphate + NADPH + H+ (R05688, EC 1.1.1.267). Catalysed by 1-deoxy-D-xylulose-5-phosphate reductoisomerase: dxr (BUMPW106_CDS00359).
3) 2-C-Methyl-D-erythritol 4-phosphate <=> 4-(Cytidine 5'-diphospho)-2-C-methyl-D-erythritol. 2-C-Methyl-D-erythritol 4-phosphate + CTP <=> 4-(Cytidine 5'-diphospho)-2-C-methyl-D-erythritol + Diphosphate (R05633, EC 2.7.7.60). Catalysed by 2-C-methyl-D-erythritol 4-phosphate cytidylyltransferase: ispd (BUMPW106_CDS00179).
4) 4-(Cytidine 5'-diphospho)-2-C-methyl-D-erythritol <=> 2-Phospho-4-(cytidine 5'-diphospho)-2-C-methyl-D-erythritol. 4-(Cytidine 5'-diphospho)-2-C-methyl-D-erythritol + ATP <=> 2-Phospho-4-(cytidine 5'-diphospho)-2-C-methyl-D-erythritol + ADP (R05634, EC 2.7.1.148). Catalysed by 4-diphosphocytidyl-2-C-methyl-D-erythritol kinase: ipk (BUMPW106_CDS00425).
5) 2-Phospho-4-(cytidine 5'-diphospho)-2-C-methyl-D-erythritol <=> 2-C-Methyl-D-erythritol 2,4-cyclodiphosphate. 2-Phospho-4-(cytidine 5'-diphospho)-2-C-methyl-D-erythritol <=> 2-C-Methyl-D-erythritol 2,4-cyclodiphosphate + CMP (R05637, EC 4.6.1.12). Catalysed by 2-C-methyl-D-erythritol 2,4-cyclodiphosphate synthase: ispf (BUMPW106_CDS00180).
6) 2-C-Methyl-D-erythritol 2,4-cyclodiphosphate <=> 1-Hydroxy-2-methyl-2-butenyl 4-diphosphate. 2-C-Methyl-D-erythritol 2,4-cyclodiphosphate + 2 Reduced ferredoxin <=> 1-Hydroxy-2-methyl-2-butenyl 4-diphosphate + H2O + 2 Oxidized ferredoxin (R08689, EC 1.17.7.1). Catalysed by (E)-4-hydroxy-3-methylbut-2-enyl-diphosphate synthase: ispg (BUMPW106_CDS00310). Alternatively: 1-Hydroxy-2-methyl-2-butenyl 4-diphosphate + H2O + Oxidized flavodoxin <=> 2-C-Methyl-D-erythritol 2,4-cyclodiphosphate + Reduced flavodoxin (R10859, EC 1.17.7.3). Catalysed by (E)-4-hydroxy-3-methylbut-2-enyl-diphosphate synthase: ispg.
7) 1-Hydroxy-2-methyl-2-butenyl 4-diphosphate <=> Isopentenyl diphosphate. 1-Hydroxy-2-methyl-2-butenyl 4-diphosphate + 2 Reduced ferredoxin + 2 H+ <=> Isopentenyl diphosphate + 2 Oxidized ferredoxin + H2O (R05884, EC 1.17.7.4). Catalysed by 4-hydroxy-3-methylbut-2-en-1-yl diphosphate reductase: isph (BUMPW106_CDS00448).
8) Isopentenyl diphosphate <=> Dimethylallyl diphosphate. Reaction R01123. No gene is listed for this step.

[Lysine biosynthesis, DAP aminotransferase pathway, aspartate => lysine (module M00527, partly present)]
1) L-Aspartate <=> 4-Phospho-L-aspartate. Reaction R00480 (thra), as in step 1 of module M00018.
2) 4-Phospho-L-aspartate <=> L-Aspartate 4-semialdehyde. Reaction R02291 (asd), as in step 2 of module M00018.
3) L-Aspartate 4-semialdehyde <=> (2S,4S)-4-Hydroxy-2,3,4,5-tetrahydrodipicolinate. L-Aspartate 4-semialdehyde + Pyruvate <=> (2S,4S)-4-Hydroxy-2,3,4,5-tetrahydrodipicolinate + H2O (R10147, EC 4.3.3.7). Catalysed by 4-hydroxy-tetrahydrodipicolinate synthase: dapa (BUMPW106_CDS00499).
4) (2S,4S)-4-Hydroxy-2,3,4,5-tetrahydrodipicolinate <=> 2,3,4,5-Tetrahydrodipicolinate. 2,3,4,5-Tetrahydrodipicolinate + NAD+ + H2O <=> (2S,4S)-4-Hydroxy-2,3,4,5-tetrahydrodipicolinate + NADH + H+ (R04198, EC 1.17.1.8). Catalysed by 4-hydroxy-tetrahydrodipicolinate reductase: dapb (BUMPW106_CDS00449). Alternatively: 2,3,4,5-Tetrahydrodipicolinate + NADP+ + H2O <=> (2S,4S)-4-Hydroxy-2,3,4,5-tetrahydrodipicolinate + NADPH + H+ (R04199, EC 1.17.1.8). Catalysed by 4-hydroxy-tetrahydrodipicolinate reductase: dapb.
5) 2,3,4,5-Tetrahydrodipicolinate <=> LL-2,6-Diaminoheptanedioate. Reaction R07613. No gene is listed for this step.
6) LL-2,6-Diaminoheptanedioate <=> meso-2,6-Diaminoheptanedioate (R02735, EC 5.1.1.7). Catalysed by diaminopimelate epimerase: dapf (BUMPW106_CDS00016).
7) meso-2,6-Diaminoheptanedioate <=> L-Lysine. meso-2,6-Diaminoheptanedioate <=> L-Lysine + CO2 (R00451, EC 4.1.1.20). Catalysed by diaminopimelate decarboxylase: lysa (BUMPW106_CDS00161).

[Siroheme biosynthesis, glutamyl-tRNA => siroheme (module M00846, partly present)]
1) L-Glutamyl-tRNA(Glu) <=> (S)-4-Amino-5-oxopentanoate. Reaction R04109. No gene is listed for this step.
2) (S)-4-Amino-5-oxopentanoate <=> 5-Aminolevulinate. Reaction R02272. No gene is listed for this step.
3) 5-Aminolevulinate <=> Porphobilinogen. Reaction R00036. No gene is listed for this step.
4) Porphobilinogen <=> Hydroxymethylbilane. 4 Porphobilinogen + H2O <=> Hydroxymethylbilane + 4 Ammonia (R00084, EC 2.5.1.61). Catalysed by hydroxymethylbilane synthase: hemc (BUMPW106_CDS00014).
5) Hydroxymethylbilane <=> Uroporphyrinogen III. Hydroxymethylbilane <=> Uroporphyrinogen III + H2O (R03165, EC 4.2.1.75). Catalysed by uroporphyrinogen-III synthase: hemd (BUMPW106_CDS00013).
6) Uroporphyrinogen III <=> Precorrin 2. 2 S-Adenosyl-L-methionine + Uroporphyrinogen III <=> 2 S-Adenosyl-L-homocysteine + Precorrin 2 (R03194, EC 2.1.1.107). Catalysed by uroporphyrin-III C-methyltransferase / precorrin-2 dehydrogenase / sirohydrochlorin ferrochelatase: cysg (BUMPW106_CDS00174).
7) Precorrin 2 <=> Sirohydrochlorin. Precorrin 2 + NAD+ <=> Sirohydrochlorin + NADH + H+ (R03947, EC 1.3.1.76). Catalysed by uroporphyrin-III C-methyltransferase / precorrin-2 dehydrogenase / sirohydrochlorin ferrochelatase: cysg.
8) Sirohydrochlorin <=> Siroheme. Siroheme + 2 H+ <=> Fe2+ + Sirohydrochlorin (R02864, EC 4.99.1.4). Catalysed by uroporphyrin-III C-methyltransferase / precorrin-2 dehydrogenase / sirohydrochlorin ferrochelatase: cysg.

[Tryptophan biosynthesis, chorismate => tryptophan (module M00023, partly present)]
1) Chorismate <=> Anthranilate. Reaction R00985 or R00986. No gene is listed for this step.
2) Anthranilate <=> N-(5-Phospho-D-ribosyl)anthranilate. N-(5-Phospho-D-ribosyl)anthranilate + Diphosphate <=> Anthranilate + 5-Phospho-alpha-D-ribose 1-diphosphate (R01073, EC 2.4.2.18). Catalysed by anthranilate phosphoribosyltransferase: trpd (BUMPW106_CDS00317).
3) N-(5-Phospho-D-ribosyl)anthranilate <=> 1-(2-Carboxyphenylamino)-1-deoxy-D-ribulose 5-phosphate (R03509, EC 5.3.1.24). Catalysed by indole-3-glycerol phosphate synthase / phosphoribosylanthranilate isomerase: trpc (BUMPW106_CDS00318).
4) 1-(2-Carboxyphenylamino)-1-deoxy-D-ribulose 5-phosphate <=> Indoleglycerol phosphate. 1-(2-Carboxyphenylamino)-1-deoxy-D-ribulose 5-phosphate <=> Indoleglycerol phosphate + CO2 + H2O (R03508, EC 4.1.1.48). Catalysed by indole-3-glycerol phosphate synthase / phosphoribosylanthranilate isomerase: trpc.
